One subsystem of GCA_000742135.1 (dienerlab/2026_strain_course), a genome-scale metabolic model of an organism or community that the file does not name: 10 reactions and 8 genes.

1. 4-hydroxy-4-methyl-2-oxoglutarate pyruvate-lyase (pyruvate-forming), EC 4.1.3.17
   Parapyruvate <=> 2 Pyruvate  (cytosol)
   Genes: KN046818_1_4551

2. 4-carboxy-4-hydroxy-2-oxoadipate oxaloacetate-lyase (pyruvate-forming), EC 4.1.3.17
   4-Carboxy-4-hydroxy-2-oxoadipate <=> Pyruvate + Oxaloacetate  (cytosol)
   Genes: KN046818_1_4551

3. 4-oxalcitromalate aldolase, EC 4.1.3.17
   4-oxalcitromalate <=> Pyruvate + Oxaloacetate  (cytosol)
   Genes: KN046818_1_4551

4. D-4-Hydroxy-2-oxoglutarate glyoxylate-lyase, EC 4.1.1.112
   (2R)-2-hydroxy-4-oxopentanedioate <=> Pyruvate + Glyoxalate  (cytosol)
   Genes: KN046818_1_114 or KN046818_1_2735 or KN046818_1_4551 or KN046818_1_487 or KN046818_1_488

5. oxaloacetate carboxy-lyase (pyruvate-forming), EC 1.1.1.40
   H+ + Oxaloacetate => CO2 + Pyruvate  (cytosol)
   Genes: KN046818_1_2267 or KN046818_1_2735 or KN046818_1_3810 or KN046818_1_4551 or KN046818_1_487 or KN046818_1_488

6. 2-Hydroxyethylenedicarboxylate carboxy-lyase (pyruvate-forming), EC 4.1.1.112
   H+ + enol-Oxaloacetate => CO2 + Pyruvate  (cytosol)
   Genes: KN046818_1_2735 or KN046818_1_4551 or KN046818_1_487 or KN046818_1_488

7. methyloxaloacetate carboxy-lyase (2-oxobutanoate-forming), EC 4.1.1.112
   H+ + Methyloxaloacetate => CO2 + 2-Oxobutyrate  (cytosol)
   Genes: KN046818_1_2735 or KN046818_1_4551 or KN046818_1_487 or KN046818_1_488

8. rxn03050, EC 4.2.1.83
   H2O + 4-Carboxy-2-hydroxy-cis,cis-muconate => 4-Carboxy-4-hydroxy-2-oxoadipate  (cytosol)
   Genes: KN046818_1_4552

9. 2-Hydroxy-4-oxobutane-1,2,4-tricarboxylate 2,3-hydro-lyase, EC 4.2.1.83
   4-Carboxy-4-hydroxy-2-oxoadipate <=> H2O + 4-Oxalomesaconate  (cytosol)
   Genes: KN046818_1_4552

10. 4-oxalomesaconate keto---enol-isomerase, EC 5.3.2.8
   4-Oxalomesaconate <=> 4-Carboxy-2-hydroxy-cis,cis-muconate  (cytosol)

Subsystem: methylgallate degradation